One subsystem of EMBL GEMs Clostridium hylemonae DSM 15053, a genome-scale metabolic model of Clostridium hylemonae DSM 15053: 107 reactions and 34 genes.
The model file names no subsystems; reactions are grouped by the subsystem or pathway that their identifiers have in BiGG, VMH, KEGG or MetaCyc, so a group may be only a fragment of its pathway.

reaction | equation | compartment | EC | gene rule | PMID
3-oxoacyl-[acyl-carrier-protein] reductase (n-C4:0) | Acetoacetyl-ACP + H+ + NADPH ⇌ (3R)-3-Hydroxyacyl-[acyl-carrier protein] + NADP+ | cytosol | 1.1.1.100 | WP_006441384.1 or WP_006442879.1 or WP_006443121.1 or WP_006443345.1 or WP_040435314.1 | -
3-hydroxyacyl-[acyl-carrier-protein] dehydratase (n-C4:0) | (3R)-3-Hydroxyacyl-[acyl-carrier protein] → But-2-enoyl-[acyl-carrier protein] + H2O | cytosol | 4.2.1.58 | WP_006442876.1 | -
Enoyl-[acyl-carrier-protein] reductase (NADH) (n-C4:0) | But-2-enoyl-[acyl-carrier protein] + H+ + NADH → Butyryl-ACP (n-C4:0ACP) + NAD+ | cytosol | 2.3.1.- | WP_006442881.1 | -
3-oxoacyl-[acyl-carrier-protein] synthase (n-C6:0) | Butyryl-ACP (n-C4:0ACP) + H+ + Malonyl-[acyl-carrier protein] → 3-Oxohexanoyl-[acyl-carrier protein] + Acyl carrier protein + CO2 | cytosol | 2.3.1.86 | WP_006442878.1 or WP_050765502.1 | -
3-oxoacyl-[acyl-carrier-protein] reductase (n-C6:0) | 3-Oxohexanoyl-[acyl-carrier protein] + H+ + NADPH ⇌ (R)-3-Hydroxyhexanoyl-[acyl-carrier protein] + NADP+ | cytosol | 2.3.1.86 | WP_006441384.1 or WP_006442879.1 or WP_006443121.1 or WP_006443345.1 or WP_040435314.1 | -
3-hydroxyacyl-[acyl-carrier-protein] dehydratase (n-C6:0) | (R)-3-Hydroxyhexanoyl-[acyl-carrier protein] → H2O + Trans-Hex-2-enoyl-[acyl-carrier protein] | cytosol | 4.2.1.59 | WP_006442876.1 | -
Enoyl-[acyl-carrier-protein] reductase (NADH) (n-C6:0) | H+ + NADH + Trans-Hex-2-enoyl-[acyl-carrier protein] → Hexanoyl-ACP (n-C6:0ACP) + NAD+ | cytosol | 2.3.1.- | WP_006442881.1 | -
3-oxoacyl-[acyl-carrier-protein] synthase (n-C8:0) | H+ + Hexanoyl-ACP (n-C6:0ACP) + Malonyl-[acyl-carrier protein] → 3-Oxooctanoyl-[acyl-carrier protein] + Acyl carrier protein + CO2 | cytosol | 2.3.1.86 | WP_006442878.1 or WP_050765502.1 | -
3-oxoacyl-[acyl-carrier-protein] reductase (n-C8:0) | 3-Oxooctanoyl-[acyl-carrier protein] + H+ + NADPH ⇌ (R)-3-Hydroxyoctanoyl-[acyl-carrier protein] + NADP+ | cytosol | 2.3.1.86 | WP_006441384.1 or WP_006442879.1 or WP_006443121.1 or WP_006443345.1 or WP_040435314.1 | -
3-hydroxyacyl-[acyl-carrier-protein] dehydratase (n-C8:0) | (R)-3-Hydroxyoctanoyl-[acyl-carrier protein] → H2O + Trans-Oct-2-enoyl-[acyl-carrier protein] | cytosol | 4.2.1.59 | WP_006442876.1 | -
Enoyl-[acyl-carrier-protein] reductase (NADH) (n-C8:0) | H+ + NADH + Trans-Oct-2-enoyl-[acyl-carrier protein] → NAD+ + Octanoyl-ACP (n-C8:0ACP) | cytosol | 2.3.1.- | WP_006442881.1 | -
3-oxoacyl-[acyl-carrier-protein] synthase (n-C10:0) | H+ + Malonyl-[acyl-carrier protein] + Octanoyl-ACP (n-C8:0ACP) → 3-Oxodecanoyl-[acyl-carrier protein] + Acyl carrier protein + CO2 | cytosol | 2.3.1.86 | WP_006442878.1 or WP_050765502.1 | -
3-oxoacyl-[acyl-carrier-protein] reductase (n-C10:0) | 3-Oxodecanoyl-[acyl-carrier protein] + H+ + NADPH ⇌ (R)-3-Hydroxydecanoyl-[acyl-carrier protein] + NADP+ | cytosol | 2.3.1.86 | WP_006441384.1 or WP_006442879.1 or WP_006443121.1 or WP_006443345.1 or WP_040435314.1 | -
3-hydroxyacyl-[acyl-carrier-protein] dehydratase (n-C10:0) | (R)-3-Hydroxydecanoyl-[acyl-carrier protein] → H2O + Trans-Dec-2-enoyl-[acyl-carrier protein] | cytosol | 4.2.1.59 | WP_006442876.1 | -
Enoyl-[acyl-carrier-protein] reductase (NADH) (n-C10:0) | H+ + NADH + Trans-Dec-2-enoyl-[acyl-carrier protein] → Decanoyl-ACP (n-C10:0ACP) + NAD+ | cytosol | 2.3.1.- | WP_006442881.1 | -
3-oxoacyl-[acyl-carrier-protein] synthase (n-C12:0) | Decanoyl-ACP (n-C10:0ACP) + H+ + Malonyl-[acyl-carrier protein] → 3-Oxododecanoyl-[acyl-carrier protein] + Acyl carrier protein + CO2 | cytosol | 2.3.1.86 | WP_006442878.1 or WP_050765502.1 | -
3-oxoacyl-[acyl-carrier-protein] reductase (n-C12:0) | 3-Oxododecanoyl-[acyl-carrier protein] + H+ + NADPH ⇌ (R)-3-Hydroxydodecanoyl-[acyl-carrier protein] + NADP+ | cytosol | 2.3.1.86 | WP_006441384.1 or WP_006442879.1 or WP_006443121.1 or WP_006443345.1 or WP_040435314.1 | -
3-hydroxyacyl-[acyl-carrier-protein] dehydratase (n-C12:0) | (R)-3-Hydroxydodecanoyl-[acyl-carrier protein] → H2O + Trans-Dodec-2-enoyl-[acyl-carrier protein] | cytosol | 4.2.1.59 | WP_006442876.1 | -
Enoyl-[acyl-carrier-protein] reductase (NADH) (n-C12:0) | H+ + NADH + Trans-Dodec-2-enoyl-[acyl-carrier protein] → Dodecanoyl-ACP (n-C12:0ACP) + NAD+ | cytosol | 2.3.1.- | WP_006442881.1 | -
3-oxoacyl-[acyl-carrier-protein] synthase (n-C14:0) | Dodecanoyl-ACP (n-C12:0ACP) + H+ + Malonyl-[acyl-carrier protein] → 3-Oxotetradecanoyl-[acyl-carrier protein] + Acyl carrier protein + CO2 | cytosol | 2.3.1.86 | WP_006442878.1 or WP_050765502.1 | -
3-oxoacyl-[acyl-carrier-protein] reductase (n-C14:0) | 3-Oxotetradecanoyl-[acyl-carrier protein] + H+ + NADPH ⇌ (R)-3-Hydroxytetradecanoyl-[acyl-carrier protein] + NADP+ | cytosol | 2.3.1.86 | WP_006441384.1 or WP_006442879.1 or WP_006443121.1 or WP_006443345.1 or WP_040435314.1 | -
3-hydroxyacyl-[acyl-carrier-protein] dehydratase (n-C14:0) | (R)-3-Hydroxytetradecanoyl-[acyl-carrier protein] → H2O + Trans-Tetradec-2-enoyl-[acyl-carrier protein] | cytosol | 4.2.1.59 | WP_006442876.1 | -
Enoyl-[acyl-carrier-protein] reductase (NADH) (n-C14:0) | H+ + NADH + Trans-Tetradec-2-enoyl-[acyl-carrier protein] → Myristoyl-ACP (n-C14:0ACP) + NAD+ | cytosol | 2.3.1.- | WP_006442881.1 | -
3-oxoacyl-[acyl-carrier-protein] synthase (n-C16:0) | H+ + Malonyl-[acyl-carrier protein] + Myristoyl-ACP (n-C14:0ACP) → 3-Oxohexadecanoyl-[acyl-carrier protein] + Acyl carrier protein + CO2 | cytosol | 2.3.1.86 | WP_006442878.1 or WP_050765502.1 | -
3-oxoacyl-[acyl-carrier-protein] reductase (n-C16:0) | 3-Oxohexadecanoyl-[acyl-carrier protein] + H+ + NADPH ⇌ R-3-hydroxypalmitoyl-[acyl-carrier protein] + NADP+ | cytosol | 2.3.1.86 | WP_006441384.1 or WP_006442879.1 or WP_006443121.1 or WP_006443345.1 or WP_040435314.1 | -
3-hydroxyacyl-[acyl-carrier-protein] dehydratase (n-C16:0) | R-3-hydroxypalmitoyl-[acyl-carrier protein] → H2O + Trans-Hexadec-2-enoyl-[acyl-carrier protein] | cytosol | 4.2.1.59 | WP_006442876.1 | -
Enoyl-[acyl-carrier-protein] reductase (NADH) (n-C16:0) | H+ + NADH + Trans-Hexadec-2-enoyl-[acyl-carrier protein] → NAD+ + Palmitoyl-ACP (n-C16:0ACP) | cytosol | 1.3.1.9 | WP_006442881.1 | -
3-oxoacyl-[acyl-carrier-protein] synthase (n-C18:0) | H+ + Malonyl-[acyl-carrier protein] + Palmitoyl-ACP (n-C16:0ACP) → 3-Oxooctadecanoyl-[acyl-carrier protein] + Acyl carrier protein + CO2 | cytosol | 2.3.1.41 | WP_006442878.1 or WP_050765502.1 | -
3-oxoacyl-[acyl-carrier-protein] reductase (n-C18:0) | 3-Oxooctadecanoyl-[acyl-carrier protein] + H+ + NADPH ⇌ (R)-3-Hydroxyoctadecanoyl-[acyl-carrier protein] + NADP+ | cytosol | 1.1.1.100 | WP_006441384.1 or WP_006442879.1 or WP_006443121.1 or WP_006443345.1 or WP_040435314.1 | -
3-hydroxyacyl-[acyl-carrier-protein] dehydratase (n-C18:0) | (R)-3-Hydroxyoctadecanoyl-[acyl-carrier protein] → H2O + Trans-octadec-2-enoyl-[acyl-carrier protein] | cytosol | 4.2.1.61 | WP_006442876.1 | -
Enoyl-[acyl-carrier-protein] reductase (NADH) (n-C18:0) | H+ + NADH + Trans-octadec-2-enoyl-[acyl-carrier protein] → NAD+ + Octadecanoyl-ACP (n-C18:0ACP) | cytosol | 1.3.1.9 | WP_006442881.1 | -
Acyl-[acyl-carrier-protein] synthetase (n-C14:0) | Acyl carrier protein + ATP + Tetradecanoate (n-C14:0) → AMP + Myristoyl-ACP (n-C14:0ACP) + Diphosphate | cytosol | 6.2.1.20 | - | -
Acyl-[acyl-carrier-protein] synthetase  (n-C14:1) | Acyl carrier protein + ATP + Tetradecenoate (n-C14:1) → AMP + Diphosphate + Cis-tetradec-7-enoyl-[acyl-carrier protein] (n-C14:1) | cytosol | 6.2.1.20 | - | -
3-oxoacyl-[acyl-carrier-protein] synthase (n-C16:1) | H+ + Malonyl-[acyl-carrier protein] + Cis-tetradec-7-enoyl-[acyl-carrier protein] (n-C14:1) → 3-oxo-cis-palm-9-eoyl-[acyl-carrier protein] + Acyl carrier protein + CO2 | cytosol | 2.3.1.41 | WP_006442878.1 or WP_050765502.1 | -
3-oxoacyl-[acyl-carrier-protein] reductase (n-C16:1) | 3-oxo-cis-palm-9-eoyl-[acyl-carrier protein] + H+ + NADPH → (R)-3-hydroxy-cis-palm-9-eoyl-[acyl-carrier protein] + NADP+ | cytosol | 1.1.1.100 | WP_006441384.1 or WP_006442879.1 or WP_006443121.1 or WP_006443345.1 or WP_040435314.1 | -
3-hydroxyacyl-[acyl-carrier-protein] dehydratase (n-C16:1) | (R)-3-hydroxy-cis-palm-9-eoyl-[acyl-carrier protein] → H2O + Trans-3-cis-9-palmitoleoyl-[acyl-carrier protein] | cytosol | 4.2.1.61 | WP_006442876.1 | -
Enoyl-[acyl-carrier-protein] reductase (NADH) (n-C16:1) | H+ + NADH + Trans-3-cis-9-palmitoleoyl-[acyl-carrier protein] → Cis-hexadec-9-enoyl-[acyl-carrier protein] (n-C16:1) + NAD+ | cytosol | 1.3.1.9 | WP_006442881.1 | -
3-oxoacyl-[acyl-carrier-protein] synthase (n-C18:1) | H+ + Cis-hexadec-9-enoyl-[acyl-carrier protein] (n-C16:1) + Malonyl-[acyl-carrier protein] → 3-oxo-cis-vacc-11-enoyl-[acyl-carrier protein] + Acyl carrier protein + CO2 | cytosol | 2.3.1.179 | WP_006442878.1 or WP_050765502.1 | -
3-oxoacyl-[acyl-carrier-protein] reductase (n-C18:1) | 3-oxo-cis-vacc-11-enoyl-[acyl-carrier protein] + H+ + NADPH → (R)-3-hydroxy-cis-vacc-11-enoyl-[acyl-carrier protein] + NADP+ | cytosol | 1.1.1.100 | WP_006441384.1 or WP_006442879.1 or WP_006443121.1 or WP_006443345.1 or WP_040435314.1 | -
3-hydroxyacyl-[acyl-carrier-protein] dehydratase (n-C18:1) | (R)-3-hydroxy-cis-vacc-11-enoyl-[acyl-carrier protein] → H2O + Trans-3-cis-11-vacceoyl-[acyl-carrier protein] | cytosol | 4.2.1.61 | WP_006442876.1 | -
Enoyl-[acyl-carrier-protein] reductase (NADH) (n-C18:1) | H+ + NADH + Trans-3-cis-11-vacceoyl-[acyl-carrier protein] → NAD+ + Cis-octadec-11-enoyl-[acyl-carrier protein] (n-C18:1) | cytosol | 1.3.1.9 | WP_006442881.1 | -
Acyl-[acyl-carrier-protein] synthetase  (n-C16:0) | Acyl carrier protein + ATP + Hexadecanoate (n-C16:0) → AMP + Palmitoyl-ACP (n-C16:0ACP) + Diphosphate | cytosol | 6.2.1.20 | - | -
Acyl-[acyl-carrier-protein] synthetase  (n-C16:1) | Acyl carrier protein + ATP + Hexadecenoate (n-C16:1) → AMP + Cis-hexadec-9-enoyl-[acyl-carrier protein] (n-C16:1) + Diphosphate | cytosol | - | - | -
Acyl-[acyl-carrier-protein] synthetase  (n-C18:1) | Acyl carrier protein + ATP + Octadecenoate (n-C18:1) → AMP + Cis-octadec-11-enoyl-[acyl-carrier protein] (n-C18:1) + Diphosphate | cytosol | - | - | -
Acyl-[acyl-carrier-protein] synthetase  (n-C18:0) | Acyl carrier protein + ATP + Octadecanoate (n-C18:0) → AMP + Octadecanoyl-ACP (n-C18:0ACP) + Diphosphate | cytosol | 6.2.1.20 | - | -
Acyl-[acyl-carrier-protein] synthetase  (n-C12:0) | Acyl carrier protein + ATP + Dodecanoate (n-C12:0) → AMP + Dodecanoyl-ACP (n-C12:0ACP) + Diphosphate | cytosol | 6.2.1. | - | -
Trans-2-decenoyl-ACP isomerase | Trans-Dec-2-enoyl-[acyl-carrier protein] ⇌ Cis-dec-3-enoyl-[acyl-carrier protein] (n-C10:1) | cytosol | - | - | -
3-oxoacyl-[acyl-carrier-protein] synthase (n-C12:1) | Cis-dec-3-enoyl-[acyl-carrier protein] (n-C10:1) + H+ + Malonyl-[acyl-carrier protein] → 3-oxo-cis-dodec-5-enoyl-[acyl-carrier protein] + Acyl carrier protein + CO2 | cytosol | 2.3.1.41 | WP_006442878.1 or WP_050765502.1 | -
3-oxoacyl-[acyl-carrier-protein] reductase (n-C12:1) | 3-oxo-cis-dodec-5-enoyl-[acyl-carrier protein] + H+ + NADPH → (R)-3-hydroxy-cis-dodec-5-enoyl-[acyl-carrier protein] + NADP+ | cytosol | 1.1.1.100 | WP_006441384.1 or WP_006442879.1 or WP_006443121.1 or WP_006443345.1 or WP_040435314.1 | -
3-hydroxyacyl-[acyl-carrier-protein] dehydratase (n-C12:1) | (R)-3-hydroxy-cis-dodec-5-enoyl-[acyl-carrier protein] → H2O + Trans-3-cis-5-dodecenoyl-[acyl-carrier protein] | cytosol | 4.2.1.61 | WP_006442876.1 | -
Enoyl-[acyl-carrier-protein] reductase (NADH) (n-C12:1) | H+ + NADH + Trans-3-cis-5-dodecenoyl-[acyl-carrier protein] → Cis-dodec-5-enoyl-[acyl-carrier protein] (n-C12:1) + NAD+ | cytosol | 1.3.1.9 | WP_006442881.1 | -
3-oxoacyl-[acyl-carrier-protein] synthase (n-C14:1) | Cis-dodec-5-enoyl-[acyl-carrier protein] (n-C12:1) + H+ + Malonyl-[acyl-carrier protein] → 3-oxo-cis-myristol-7-eoyl-[acyl-carrier protein] + Acyl carrier protein + CO2 | cytosol | 2.3.1.41 | WP_006442878.1 or WP_050765502.1 | -
3-oxoacyl-[acyl-carrier-protein] reductase (n-C14:1) | 3-oxo-cis-myristol-7-eoyl-[acyl-carrier protein] + H+ + NADPH → (R)-3-hydroxy-cis-myristol-7-eoyl-[acyl-carrier protein] + NADP+ | cytosol | 1.1.1.100 | WP_006441384.1 or WP_006442879.1 or WP_006443121.1 or WP_006443345.1 or WP_040435314.1 | -
3-hydroxyacyl-[acyl-carrier-protein] dehydratase (n-C14:1) | (R)-3-hydroxy-cis-myristol-7-eoyl-[acyl-carrier protein] → H2O + Trans-3-cis-7-myristoleoyl-[acyl-carrier protein] | cytosol | 4.2.1.61 | WP_006442876.1 | -
Enoyl-[acyl-carrier-protein] reductase (NADH) (n-C14:1) | H+ + NADH + Trans-3-cis-7-myristoleoyl-[acyl-carrier protein] → NAD+ + Cis-tetradec-7-enoyl-[acyl-carrier protein] (n-C14:1) | cytosol | 1.3.1.9 | WP_006442881.1 | -
Fatty-acyl-ACP hydrolase | H2O + Octanoyl-ACP (n-C8:0ACP) → Acyl carrier protein + H+ + Octanoate (n-C8:0) | cytosol | 3.1.2.21 | - | -
D-alanine-D-alanine ligase (reversible) | 2 D-Alanine + ATP ⇌ ADP + D-Alanyl-D-alanine + H+ + Phosphate | cytosol | 6.3.2.4 | WP_006444841.1 | -
UDP-N-acetylmuramoyl-L-alanyl-D-glutamyl-meso-2,6-diaminopimeloyl-D-alanyl-D-alanine synthetase | D-Alanyl-D-alanine + ATP + UDP-N-acetylmuramoyl-L-alanyl-D-gamma-glutamyl-meso-2,6-diaminopimelate → ADP + H+ + Phosphate + UDP-N-acetylmuramoyl-L-alanyl-D-glutamyl-meso-2,6-diaminopimeloyl-D-alanyl-D-alanine | cytosol | 6.3.2.10 | WP_006444840.1 | -
Phospho-N-acetylmuramoyl-pentapeptide-transferase (meso-2,6-diaminopimelate) | Undecaprenyl phosphate + UDP-N-acetylmuramoyl-L-alanyl-D-glutamyl-meso-2,6-diaminopimeloyl-D-alanyl-D-alanine → Undecaprenyl-diphospho-N-acetylmuramoyl-L-alanyl-D-glutamyl-meso-2,6-diaminopimeloyl-D-alanyl-D-alanine + UMP | cytosol | 2.7.8.13 | WP_006442071.1 | -
UDP-N-acetylglucosamine-N-acetylmuramyl-(pentapeptide)pyrophosphoryl-undecaprenol N-acetylglucosamine transferase | UDP-N-acetyl-D-glucosamine + Undecaprenyl-diphospho-N-acetylmuramoyl-L-alanyl-D-glutamyl-meso-2,6-diaminopimeloyl-D-alanyl-D-alanine → H+ + Undecaprenyl-diphospho-N-acetylmuramoyl-(N-acetylglucosamine)-L-ala-D-glu-meso-2,6-diaminopimeloyl-D-ala-D-ala + UDP | cytosol | 2.4.1.227 | WP_006443517.1 | -
Fatty-acid-CoA ligase (dodecanoate transport via vectoral Co-A coupling) | ATP [cytosol] + CoA [cytosol] + Dodecanoate (n-C12:0) [periplasm] + H+ [periplasm] → AMP [cytosol] + Dodecanoyl-CoA (n-C12:0CoA) [cytosol] + H+ [cytosol] + Diphosphate [cytosol] | several | - | WP_006443991.1 | -
Fatty-acid-CoA thioesterase (dodecanoate) | Dodecanoyl-CoA (n-C12:0CoA) + H2O → CoA + Dodecanoate (n-C12:0) + H+ | cytosol | 3.1.2.2 | - | -
Fatty-acid-CoA ligase (tetradecanoate transport via vectoral Co-A coupling) | ATP [cytosol] + CoA [cytosol] + H+ [periplasm] + Tetradecanoate (n-C14:0) [periplasm] → AMP [cytosol] + H+ [cytosol] + Diphosphate [cytosol] + Tetradecanoyl-CoA (n-C14:0CoA) [cytosol] | several | - | WP_006443991.1 | -
Fatty-acid-CoA thioesterase (tetradecanoate) | H2O + Tetradecanoyl-CoA (n-C14:0CoA) → CoA + H+ + Tetradecanoate (n-C14:0) | cytosol | 3.1.2.2 | - | -
Fatty-acid-CoA ligase (tetradecenoate transport via vectoral Co-A coupling) | ATP [cytosol] + CoA [cytosol] + H+ [periplasm] + Tetradecenoate (n-C14:1) [periplasm] → AMP [cytosol] + H+ [cytosol] + Diphosphate [cytosol] + Tetradecenoyl-CoA (n-C14:1CoA) [cytosol] | several | - | WP_006443991.1 | -
Fatty-acid-CoA thioesterase (tetradecenoate) | H2O + Tetradecenoyl-CoA (n-C14:1CoA) → CoA + H+ + Tetradecenoate (n-C14:1) | cytosol | - | - | -
Fatty-acid-CoA ligase (hexadecanoate transport via vectoral Co-A coupling) | ATP [cytosol] + CoA [cytosol] + H+ [periplasm] + Hexadecanoate (n-C16:0) [periplasm] → AMP [cytosol] + H+ [cytosol] + Palmitoyl-CoA (n-C16:0CoA) [cytosol] + Diphosphate [cytosol] | several | - | WP_006443991.1 | -
Fatty-acid-CoA thioesterase (hexadecanoate) | H2O + Palmitoyl-CoA (n-C16:0CoA) → CoA + H+ + Hexadecanoate (n-C16:0) | cytosol | 3.1.2.22 | - | -
Fatty-acid-CoA ligase (hexadecenoate transport via vectoral Co-A coupling) | ATP [cytosol] + CoA [cytosol] + H+ [periplasm] + Hexadecenoate (n-C16:1) [periplasm] → AMP [cytosol] + H+ [cytosol] + Hexadecenoyl-CoA (n-C16:1CoA) [cytosol] + Diphosphate [cytosol] | several | - | WP_006443991.1 | -
Fatty-acid-CoA thioesterase (hexadecenoate) | H2O + Hexadecenoyl-CoA (n-C16:1CoA) → CoA + H+ + Hexadecenoate (n-C16:1) | cytosol | - | - | -
Fatty-acid-CoA ligase (octadecanoate transport via vectoral Co-A coupling) | ATP [cytosol] + CoA [cytosol] + H+ [periplasm] + Octadecanoate (n-C18:0) [periplasm] → AMP [cytosol] + H+ [cytosol] + Diphosphate [cytosol] + Stearoyl-CoA (n-C18:0CoA) [cytosol] | several | - | WP_006443991.1 | -
Fatty-acid-CoA thioesterase (octadecanoate) | H2O + Stearoyl-CoA (n-C18:0CoA) → CoA + H+ + Octadecanoate (n-C18:0) | cytosol | 3.1.2.2 | - | -
Fatty-acid-CoA ligase (octadecenoate transport via vectoral Co-A coupling) | ATP [cytosol] + CoA [cytosol] + H+ [periplasm] + Octadecenoate (n-C18:1) [periplasm] → AMP [cytosol] + H+ [cytosol] + Octadecenoyl-CoA (n-C18:1CoA) [cytosol] + Diphosphate [cytosol] | several | - | WP_006443991.1 | -
Fatty-acid-CoA thioesterase (octadecenoate) | H2O + Octadecenoyl-CoA (n-C18:1CoA) → CoA + H+ + Octadecenoate (n-C18:1) | cytosol | - | - | -
Fatty-acid-CoA ligase (hexanoate transport via vectoral Co-A coupling) | ATP [cytosol] + CoA [cytosol] + H+ [periplasm] + Hexanoate (n-C6:0) [periplasm] → AMP [cytosol] + H+ [cytosol] + Hexanoyl-CoA (n-C6:0CoA) [cytosol] + Diphosphate [cytosol] | several | - | WP_006443991.1 | -
Fatty-acid-CoA thioesterase (hexanoate) | H2O + Hexanoyl-CoA (n-C6:0CoA) → CoA + H+ + Hexanoate (n-C6:0) | cytosol | - | - | -
Glucosamine-1-phosphate N-acetyltransferase | Acetyl-CoA + D-Glucosamine 1-phosphate → N-Acetyl-D-glucosamine 1-phosphate + CoA + H+ | cytosol | 2.3.1.157 | WP_006441521.1 or WP_006443586.1 | -
UDP-N-acetylglucosamine diphosphorylase | N-Acetyl-D-glucosamine 1-phosphate + H+ + UTP → Diphosphate + UDP-N-acetyl-D-glucosamine | cytosol | 2.7.7.23 | WP_006441521.1 or WP_006443586.1 | -
UDP-N-acetylglucosamine 1-carboxyvinyltransferase | Phosphoenolpyruvate + UDP-N-acetyl-D-glucosamine → Phosphate + UDP-N-acetyl-3-O-(1-carboxyvinyl)-D-glucosamine | cytosol | 2.5.1.7 | WP_006443315.1 | -
UDP-N-acetylenolpyruvoylglucosamine reductase | H+ + NADPH + UDP-N-acetyl-3-O-(1-carboxyvinyl)-D-glucosamine → NADP+ + UDP-N-acetylmuramate | cytosol | 1.3.1.98 | WP_040434974.1 | -
UDP-N-acetylmuramoyl-L-alanine synthetase | L-Alanine + ATP + UDP-N-acetylmuramate → ADP + H+ + Phosphate + UDP-N-acetylmuramoyl-L-alanine | cytosol | 6.3.2.8 | WP_006444619.1 | -
UDP-N-acetylmuramoyl-L-alanyl-D-glutamate synthetase | ATP + D-Glutamate + UDP-N-acetylmuramoyl-L-alanine → ADP + H+ + Phosphate + UDP-N-acetylmuramoyl-L-alanyl-D-glutamate | cytosol | 6.3.2.9 | WP_006442070.1 | -
UDP-N-acetylmuramoyl-L-alanyl-D-glutamyl-meso-2,6-diaminopimelate synthetase | Meso-2,6-Diaminoheptanedioate + ATP + UDP-N-acetylmuramoyl-L-alanyl-D-glutamate → ADP + H+ + Phosphate + UDP-N-acetylmuramoyl-L-alanyl-D-gamma-glutamyl-meso-2,6-diaminopimelate | cytosol | 6.3.2.13 | WP_006442654.1 or WP_040434650.1 | -
Alpha-D-glucose cytidylyltransferase | CTP + D-Glucose 1-phosphate + H+ ⇌ Diphosphate + CDP-glucose | cytosol | 2.7.7.33 | WP_040435128.1 | -
CDP glucose 4 6 dehydratase | CDP-glucose → H2O + CDP-4-dehydro-6-deoxy-D-glucose | cytosol | 4.2.1.45 | - | -
CDP 4 dehydro 6 deoxyglucose reductase | H+ + NADH + CDP-4-dehydro-6-deoxy-D-glucose → H2O + NAD+ + CDP-4-dehydro-3-6-dideoxy-D-glucose | cytosol | - | - | -
CDP abequose synthase | H+ + NADH + CDP-4-dehydro-3-6-dideoxy-D-glucose → NAD+ + CDP-abequose | cytosol | - | - | -
Abequosyl transferase | CDP-abequose + Undecaprenyl diphosphate galactose-rhamnose-mannose → CDP + H+ + Undecaprenyl diphosphate galactose-rhamnose-mannose-abequose | cytosol | - | - | -
O-antigen Acetyl-Transferase | Acetyl-CoA + Undecaprenyl diphosphate galactose-rhamnose-mannose-abequose → CoA + Undecaprenyl diphosphate galactose-rhamnose-mannose-abequose-acetyl | cytosol | - | - | -
Glucose-1-phosphate thymidylyltransferase | DTTP + D-Glucose 1-phosphate + H+ → DTDPglucose + Diphosphate | cytosol | 2.7.7.24 | WP_040435128.1 | -
DTDPglucose 4,6-dehydratase | DTDPglucose → DTDP-4-dehydro-6-deoxy-D-glucose + H2O | cytosol | 4.2.1.46 | WP_006443602.1 | -
DTDP-4-dehydrorhamnose 3,5-epimerase | DTDP-4-dehydro-6-deoxy-D-glucose → DTDP-4-dehydro-6-deoxy-L-mannose | cytosol | 5.1.3.13 | - | -
DTDP-4-dehydrorhamnose reductase | DTDP-4-dehydro-6-deoxy-L-mannose + H+ + NADPH → DTDP-L-rhamnose + NADP+ | cytosol | 1.1.1.133 | - | -
Rhamnosyl transferase | DTDP-L-rhamnose + Undecaprenyl diphosphate galactose → DTDP + H+ + Undecaprenyl diphosphate galactose-rhamnose | cytosol | - | - | -
Mannosyl transferase | GDP-D-mannose + Undecaprenyl diphosphate galactose-rhamnose → GDP + H+ + Undecaprenyl diphosphate galactose-rhamnose-mannose | cytosol | - | - | -
Glutamine-fructose-6-phosphate transaminase | D-Fructose 6-phosphate + L-Glutamine → D-Glucosamine 6-phosphate + L-Glutamate | cytosol | 2.6.1.16 | WP_006443250.1 or WP_006443612.1 or WP_006444791.1 | -
Phosphoglucosamine mutase | D-Glucosamine 1-phosphate ⇌ D-Glucosamine 6-phosphate | cytosol | 5.4.2.10 | WP_040435761.1 | -
Glutamate racemase | D-Glutamate ⇌ L-Glutamate | cytosol | 5.1.1.3 | WP_006444860.1 | -
Murein D,D-carboxypeptidase (murein5px4p) (periplasm) | H2O + Two disacharide linked murein units, pentapeptide crosslinked tetrapeptide (A2pm->D-ala) (middle of chain) → D-Alanine + Two disacharide linked murein units, tetrapeptide corsslinked tetrapeptide (A2pm->D-ala) (middle of chain) | extracellular space | 3.4.16.4 | WP_006442243.1 or WP_006444119.1 | -
Murein D,D-carboxypeptidase (murein5px4px4p) (periplasm) | H2O + Three disacharide linked murein units (pentapeptide crosslinked tetrapeptide (A2pm->D-ala) tetrapeptide corsslinked tetrapeptide (A2pm->D-ala)) (middle of chain) → D-Alanine + Three disacharide linked murein units (tetrapeptide crosslinked tetrapeptide (A2pm->D-ala) & tetrapeptide corsslinked tetrapeptide (A2pm->D-ala)) (middle of chain) | extracellular space | 3.4.16.4 | WP_006442243.1 or WP_006444119.1 | -
Murein D,D-carboxypeptidase (murein5p5p) (periplasm) | H2O + Two linked disacharide pentapeptide murein units (uncrosslinked, middle of chain) → D-Alanine + Two linked disacharide pentapeptide and tetrapeptide murein units (uncrosslinked, middle of chain) | extracellular space | 3.4.16.4 | WP_006442243.1 or WP_006444119.1 | -
Murein D,D-carboxypeptidase (murein5p4p) (periplasm) | H2O + Two linked disacharide pentapeptide and tetrapeptide murein units (uncrosslinked, middle of chain) → D-Alanine + Two linked disacharide tetrapeptide murein units (uncrosslinked, middle of chain) | extracellular space | 3.4.16.4 | WP_006442243.1 or WP_006444119.1 | -
Murein D,D-carboxypeptidase (murein5p3p) (periplasm) | H2O + Two linked disacharide pentapeptide and tripeptide murein units (uncrosslinked, middle of chain) → D-Alanine + Two linked disacharide tetrapeptide and tripeptide murein units (uncrosslinked, middle of chain) | extracellular space | 3.4.16.4 | WP_006442243.1 or WP_006444119.1 | -
Undecaprenyl-diphosphatase | H2O + Undecaprenyl diphosphate → H+ + Phosphate + Undecaprenyl phosphate | cytosol | - | WP_006442287.1 or WP_040435993.1 | -
Undecaprenol-phosphate galactosephosphotransferase | 2 H+ + Undecaprenyl phosphate + UDPgalactose → UMP + Undecaprenyl diphosphate galactose | cytosol | - | - | -
Undecaprenyl-diphosphatase (periplasm) | H2O + Undecaprenyl diphosphate → H+ + Phosphate + Undecaprenyl phosphate | extracellular space | - | WP_040435993.1 | -
UDPglucose 6-dehydrogenase | H2O + 2 NAD+ + UDPglucose → 3 H+ + 2 NADH + UDP-D-glucuronate | cytosol | 1.1.1.22 | WP_040435622.1 | -

Genes: WP_006442876.1, WP_006441384.1, WP_006442879.1, WP_006443121.1, WP_006443345.1, WP_040435314.1, WP_006442878.1, WP_050765502.1, WP_006444841.1, WP_006442881.1, WP_006443991.1, WP_006441521.1, WP_006443586.1, WP_040435128.1, WP_006443250.1, WP_006443612.1, WP_006444791.1, WP_006444860.1, WP_006442243.1, WP_006444119.1, WP_006442071.1, WP_040435761.1, WP_006443602.1, WP_006442654.1, WP_040434650.1, WP_006443315.1, WP_006443517.1, WP_006442070.1, WP_006444619.1, WP_040434974.1, WP_006442287.1, WP_040435993.1, WP_040435622.1, WP_006444840.1

Subsystem: Cell Envelope Biosynthesis